46503.2312 (emmamglass/PATHGENN): Pyruvate metabolism
Organism: Parabacteroides merdae
16 reactions and 20 genes.
The model file names no subsystems; reactions are grouped by the subsystem or pathway that their identifiers have in BiGG, VMH, KEGG or MetaCyc, so a group may be only a fragment of its pathway.
Gene identifiers with a prefix, such as bfr:BF2387, appear to be sequence matches in KEGG and can belong to other species.

1. (R)-S-Lactoylglutathione methylglyoxal-lyase (isomerizing), EC 4.4.1.5
   (R)-S-Lactoylglutathione ⇌ 2-Oxopropanal + GSH  (cytosol)
   Genes: bfr:BF2387 or bcac:CGC64_16165 or haxi:HAALTHF_01000n

2. Glyoxalase Ii, EC 3.1.2.6
   H2O + (R)-S-Lactoylglutathione ⇌ GSH + H+ + D-Lactate  (cytosol)
   Genes: oih:OB1916 or pdi:BDI_0468

3. D-Lactate Dehydrogenase, EC 1.1.1.28
   NAD + D-Lactate ⇌ NADH + Pyruvate + H+  (cytosol)
   Genes: pdi:BDI_1057

4. Pyruvate Formate Lyase, EC 2.3.1.54
   CoA + Pyruvate ⇌ Formate + Acetyl-CoA  (cytosol)
   Genes: pca:Pcar_1397 or pdi:BDI_3392

5. Acetyl Adenylate:Coa Acetyltransferase, EC 6.2.1.1
   CoA + Acetyl adenylate ⇌ AMP + Acetyl-CoA + H+  (cytosol)
   Genes: pdi:BDI_2255 or rch:RUM_09930

6. Acetyl-CoA hydrolase, EC 3.1.2.1
   H2O + Acetyl-CoA → CoA + Acetate + H+  (cytosol)
   Genes: lbi:LEPBI_I0851

7. ATP:acetate adenylyltransferase, EC 6.2.1.1
   ATP + Acetate → Acetyl adenylate + PPi  (cytosol)
   Genes: pdi:BDI_2255 or rch:RUM_09930

8. Malate Dehydrogenase (Oxaloacetate Decarboxylating) (Nadp+), EC 1.1.1.40
   NADP + L-Malate ⇌ NADPH + CO2 + Pyruvate  (cytosol)
   Genes: pdi:BDI_1733

9. NTP:pyruvate O2-phosphotransferase, EC 2.7.1.40
   NTP + Pyruvate ⇌ NDP + Phosphoenolpyruvate + H+  (cytosol)
   Genes: pdi:BDI_3302

10. Ppdk, EC 2.7.9.1
   ATP + Phosphate + Pyruvate → PPi + AMP + Phosphoenolpyruvate + 2 H+  (cytosol)
   Genes: pdi:BDI_1031

11. Pyruvate:oxygen 2-oxidoreductase (phosphorylating), EC 1.2.3.3
   O2 + Phosphate + Pyruvate + H+ → Acetylphosphate + CO2 + H2O2  (cytosol)
   Genes: vbs:EGM51_17555

12. Acylphosphatase, EC 3.6.1.7
   H2O + Acetylphosphate → Phosphate + Acetate + H+  (cytosol)
   Genes: lng:BSQ50_06835

13. Aldehyde Dehydrogenase, EC 1.2.1.22, 1.2.1.23, 1.2.1.3
   H2O + NAD + 2-Oxopropanal ⇌ NADH + Pyruvate + 2 H+  (cytosol)
   Genes: pdi:BDI_2087

14. ATP:pyruvate, water phosphotransferase, EC 2.7.9.2
   H2O + ATP + Pyruvate → Phosphate + AMP + Phosphoenolpyruvate + 3 H+  (cytosol)
   Genes: cpor:BED41_00445

15. Oxaloacetate Carboxy-Lyase (Pyruvate-Forming), EC 1.1.1.38, 1.1.1.40, 4.1.1.112
   Oxaloacetate + H+ → CO2 + Pyruvate  (cytosol)
   Genes: pdi:BDI_1670 or parc:CI960_19640

16. (S)-lactaldehyde:NAD+ oxidoreductase, EC 1.2.1.-, 1.2.1.21, 1.2.1.22
   H2O + NAD + L-Lactaldehyde ⇌ L-Lactate + NADH + 2 H+  (cytosol)
   Genes: pdi:BDI_2087

Genes: pdi:BDI_2255, rch:RUM_09930, pca:Pcar_1397, pdi:BDI_3392, bfr:BF2387, bcac:CGC64_16165, haxi:HAALTHF_01000n, lbi:LEPBI_I0851, pdi:BDI_1733, pdi:BDI_1057, pdi:BDI_3302, oih:OB1916, pdi:BDI_0468, lng:BSQ50_06835, pdi:BDI_1031, pdi:BDI_1670, parc:CI960_19640, vbs:EGM51_17555, pdi:BDI_2087, cpor:BED41_00445